Galactose metabolism in Staphylococcus aureus M0104
Subsystem of AGORA2 Staphylococcus aureus M0104, a genome-scale metabolic model of Staphylococcus aureus M0104, version 2.01. It holds 9 reactions and 6 genes.

reaction | equation | compartment | EC | gene rule | PMID
6-phospho-beta-galactosidase | H2O + Lactose 6-phosphate ⇌ 6-Phospho-D-galactose + D-glucose | cytosol | 3.2.1.85 | - | -
6-phospho-beta-galactosidase | H2O + Lactose 6-phosphate ⇌ 6-Phospho-D-galactose + beta D-glucose | cytosol | 3.2.1.85 | B952_RS05040 | -
galactose-6-phosphate isomerase | 6-Phospho-D-galactose ⇌ D-Tagatose 6-phosphate | cytosol | 5.3.1.26 | - | -
Galactitol-1-phosphate dehydrogenase | Galactitol 1-phosphate + NAD+ ⇌ H+ + NADH + D-Tagatose 6-phosphate | cytosol | 1.1.1.251 | B952_RS08740 | -
Galactokinase | ATP + D-Galactose → ADP + D-galactopyranose 1-phosphate + H+ | cytosol | 2.7.1.6 | - | -
UDPglucose-Hexose-1-Phosphate Uridylyltransferase | D-galactopyranose 1-phosphate + UDPglucose ⇌ D-Glucose 1-phosphate + UDP-D-galactose(2-) | cytosol | 2.7.7.12 | - | -
UTP-Glucose-1-Phosphate Uridylyltransferase | D-Glucose 1-phosphate + H+ + UTP ⇌ Diphosphate + UDPglucose | cytosol | 2.7.7.9 | B952_RS06535 | -
UDPglucose 4-Epimerase | UDPglucose ⇌ UDP-D-galactose(2-) | cytosol | 5.1.3.2 | B952_RS08145 or B952_RS08320 | -
Tagatose-bisphosphate aldolase | D-Tagatose 1,6-biphosphate ⇌ Dihydroxyacetone phosphate + Glyceraldehyde 3-phosphate | cytosol | 4.1.2.40 | B952_RS05055 | -